One subsystem of EMBL GEMs Enterorhabdus caecimuris B7, a genome-scale metabolic model of Enterorhabdus caecimuris B7: 5 reactions and 3 genes.
The model file names no subsystems; reactions are grouped by the subsystem or pathway that their identifiers have in BiGG, VMH, KEGG or MetaCyc, so a group may be only a fragment of its pathway.

1. Acetate kinase, EC 2.7.2.15
   Acetate + ATP <-> Acetyl phosphate + ADP  (cytosol)
   Genes: C811_RS06555

2. Phosphotransacetylase, EC 2.3.1.8
   Acetyl-CoA + Phosphate <-> Acetyl phosphate + Coenzyme A  (cytosol)
   Genes: WP_022926407.1

3. Lactate racemase, EC 5.1.2.1
   L-Lactate <-> D-Lactate  (cytosol)

4. D-Lactaldehyde NAD+ oxidoreductase (glutathione-formylating)
   Reduced glutathione + D-Lactaldehyde + Nicotinamide adenine dinucleotide <-> H+ + (R)-S-Lactoylglutathione + Nicotinamide adenine dinucleotide - reduced  (cytosol)

5. Oxaloacetate decarboxylase, EC 4.1.1.3
   H+ + Oxaloacetate -> CO2 + Pyruvate  (cytosol)
   Genes: accB

Subsystem: Pyruvate metabolism